Cardiolipin Biosynthesis CL(20:4(5Z,8Z,11Z,14Z)/20:5(5Z,8Z,11Z,14Z,17Z)/16:0/18:2(9Z,12Z)) (SMP0337805)

Organism: Mus musculus
Category: Metabolite Pathway / Metabolic

Description
Cardiolipin (CL) is an important component of the inner mitochondrial membrane where it constitutes about 20% of the total lipid composition. It is essential for the optimal function of numerous enzymes that are involved in mitochondrial energy metabolism (Wikipedia). Cardiolipin biosynthesis occurs mainly in the mitochondria, but there also exists an alternative synthesis route for CDP-diacylglycerol that takes place in the endoplasmic reticulum. This second route may supplement this pathway. All membrane-localized enzymes are coloured dark green in the image. First, dihydroxyacetone phosphate (or glycerone phosphate) from glycolysis is used by the cytosolic enzyme glycerol-3-phosphate dehydrogenase [NAD(+)] to synthesize sn-glycerol 3-phosphate. Second, the mitochondrial outer membrane enzyme glycerol-3-phosphate acyltransferase esterifies an acyl-group to the sn-1 position of sn-glycerol 3-phosphate to form 1-acyl-sn-glycerol 3-phosphate (lysophosphatidic acid or LPA). Third, the enzyme 1-acyl-sn-glycerol-3-phosphate acyltransferase converts LPA into phosphatidic acid (PA or 1,2-diacyl-sn-glycerol 3-phosphate) by esterifying an acyl-group to the sn-2 position of the glycerol backbone. PA is then transferred to the inner mitochondrial membrane to continue cardiolipin synthesis. Fourth, magnesium-dependent phosphatidate cytidylyltransferase catalyzes the conversion of PA into CDP-diacylglycerol. Fifth, CDP-diacylglycerol--glycerol-3-phosphate 3-phosphatidyltransferase synthesizes phosphatidylglycerophosphate (PGP). Sixth, phosphatidylglycerophosphatase and protein-tyrosine phosphatase dephosphorylates PGP to form phosphatidylglycerol (PG). Last, cardiolipin synthase catalyzes the synthesis of cardiolipin by transferring a phosphatidyl group from a second CDP-diacylglycerol to PG. It requires a divalent metal cation cofactor.

Proteins
Glycerol-3-phosphate dehydrogenase [NAD(+)], cytoplasmic (Gpd1, P13707); Glycerol-3-phosphate dehydrogenase [NAD(+)], cytoplasmic (Gpd1, Q5DTS5); 1-Acyl-sn-glycerol-3-phosphate acyltransferase epsilon (Agpat5, Q9D1E8); 1-acyl-sn-glycerol-3-phosphate acyltransferase epsilon (Agpat5, Q8CGN6); Phosphatidate cytidylyltransferase 2 (Cds2, Q99L43); Phosphatidate cytidylyltransferase 2 (Cds2, Q6NSU1); CDP-diacylglycerol--glycerol-3-phosphate 3-phosphatidyltransferase, mitochondrial (Pgs1, Q8BHF7); CDP-diacylglycerol--glycerol-3-phosphate 3-phosphatidyltransferase, mitochondrial (Pgs1, Q8R4R7); Phosphatidylglycerophosphatase and protein-tyrosine phosphatase 1 (Ptpmt1, Q66GT5); Phosphatidylglycerophosphatase and protein-tyrosine phosphatase 1 (Ptpmt1, Q9D622); Glycerol-3-phosphate acyltransferase; Cardiolipin synthase

Genes in the diagram
Gpam, Crls1

Metabolites
Arachidonyl-CoA; CDP-DG(16:0/18:2(9Z,12Z)); CDP-DG(20:4(5Z,8Z,11Z,14Z)/20:5(5Z,8Z,11Z,14Z,17Z)); Coenzyme A; Cytidine monophosphate; Cytidine triphosphate; Dihydroxyacetone phosphate; Eicosapentaenoyl-CoA; Glycerol 3-phosphate; Hydrogen Ion; LysoPA(20:4(5Z,8Z,11Z,14Z)/0:0); NAD; NADH; PA(20:4(5Z,8Z,11Z,14Z)/20:5(5Z,8Z,11Z,14Z,17Z)); PG(16:0/16:0); PGP(20:4(5Z,8Z,11Z,14Z)/20:5(5Z,8Z,11Z,14Z,17Z)); Phosphate; Pyrophosphate; Water

Reactions among these elements
1. Dihydroxyacetone phosphate + NADH => Glycerol 3-phosphate + NAD; catalyst: Glycerol-3-phosphate dehydrogenase [NAD(+)], cytoplasmic (Gpd1)
2. CDP-DG(20:4(5Z,8Z,11Z,14Z)/20:5(5Z,8Z,11Z,14Z,17Z)) + Glycerol 3-phosphate => PGP(20:4(5Z,8Z,11Z,14Z)/20:5(5Z,8Z,11Z,14Z,17Z)) + Cytidine monophosphate; catalyst: CDP-diacylglycerol--glycerol-3-phosphate 3-phosphatidyltransferase, mitochondrial
3. Arachidonyl-CoA + Glycerol 3-phosphate => Coenzyme A + LysoPA(20:4(5Z,8Z,11Z,14Z)/0:0); catalyst: Glycerol-3-phosphate acyltransferase (Gpam)
4. LysoPA(20:4(5Z,8Z,11Z,14Z)/0:0) + Eicosapentaenoyl-CoA => Coenzyme A + PA(20:4(5Z,8Z,11Z,14Z)/20:5(5Z,8Z,11Z,14Z,17Z)); catalyst: 1-Acyl-sn-glycerol-3-phosphate acyltransferase epsilon

References
PMID 3027100, PMID 3755721, PMID 3015943, PMID 1721057, PMID 16682971, PMID 16141072